AGORA2 Enterococcus faecalis EnGen0253: Biotin metabolism
Organism: Enterococcus faecalis EnGen0253
3 reactions and 7 genes.

- Biotin amide + H2O <=> Biotin + Ammonium in the cytosol. Biotin-amide amidohydrolase, encoded by U9C_RS15840 or U9C_RS19350.
- Holocarboxylase (biotin covalent bound to Lys residue of apoC) + ATP + Bicarbonate => ADP + Carboxybiotin-carboxyl-carrier protein + H+ + phosphate in the cytosol. biotin-carboxyl-carrier-protein:carbon-dioxide ligase (ADP-forming), encoded by (U9C_RS19590 and unknown gene and U9C_RS17585 and U9C_RS17595) or (WP_002384435.1 or WP_002382795.1).
- Biocytin + H2O => Biotin + L-lysine in the cytosol. Biotinidase (Biotin) (EC 3.5.1.12), encoded by U9C_RS15840 or U9C_RS19350. MetaNetX MNXR96331.